# De Novo Triacylglycerol Biosynthesis TG(20:4(8Z,11Z,14Z,17Z)/18:4(6Z,9Z,12Z,15Z)/20:4(8Z,11Z,14Z,17Z)) (PW140619)

Organism: Mus musculus
Category: Metabolic
Propagated by homology from PW026866

## Summary
A triglyceride (TG, triacylglycerol, TAG, or triacylglyceride) is an ester derived from glycerol and three fatty acids. Triglycerides are the main constituents of body fat in humans and other animals, as well as vegetable fat. They are also present in the blood to enable the bidirectional transference of adipose fat and blood glucose from the liver, and are a major component of human skin oils. (Wikipedia) De novo biosynthesis of triglycerides is also known as the phosphatidic acid pathway, and it is mainly associated with the liver and adipose tissue. All membrane-localized enzymes are coloured dark green in the image. First, dihydroxyacetone phosphate (or glycerone phosphate) from glycolysis is used by the cytosolic enzyme glycerol-3-phosphate dehydrogenase [NAD(+)] to synthesize sn-glycerol 3-phosphate. Second, the mitochondrial outer membrane enzyme glycerol-3-phosphate acyltransferase esterifies an acyl-group to the sn-1 position of sn-glycerol 3-phosphate to form 1-acyl-sn-glycerol 3-phosphate (lysophosphatidic acid or LPA). The next three steps are localized to the endoplasmic reticulum membrane. The enzyme 1-acyl-sn-glycerol-3-phosphate acyltransferase converts LPA into phosphatidic acid (1,2-diacyl-sn-glycerol 3-phosphate) by esterifying an acyl-group to the sn-2 position of the glycerol backbone. Next, magnesium-dependent phosphatidate phosphatase catalyzes the conversion of phosphatidic acid into diacylglycerol. Last, the enzyme diacylglycerol O-acyltransferase synthesizes triacylglycerol from diacylglycerol and a fatty acyl-CoA.

## Reactions among these elements
1. Dihydroxyacetone phosphate + NADH => Glycerol 3-phosphate + NAD; catalyst: Glycerol-3-phosphate dehydrogenase [NAD(+)], cytoplasmic (Gpd1)
2. Eicosatetraenoyl-CoA + Glycerol 3-phosphate => Coenzyme A + LysoPA(20:4(8Z,11Z,14Z,17Z)/0:0); catalyst: Glycerol-3-phosphate acyltransferase (Gpam)
3. LysoPA(20:4(8Z,11Z,14Z,17Z)/0:0) + Stearidonoyl-CoA => Coenzyme A + PA(20:4(8Z,11Z,14Z,17Z)/18:4(6Z,9Z,12Z,15Z)); catalyst: 1-Acyl-sn-glycerol-3-phosphate acyltransferase
4. PA(20:4(8Z,11Z,14Z,17Z)/18:4(6Z,9Z,12Z,15Z)) + Water => DG(20:4(8Z,11Z,14Z,17Z)/18:4(6Z,9Z,12Z,15Z)/0:0) + Phosphate; catalyst: Phosphatidate phosphatase
5. DG(20:4(8Z,11Z,14Z,17Z)/18:4(6Z,9Z,12Z,15Z)/0:0) + Eicosatetraenoyl-CoA => TG(20:4(8Z,11Z,14Z,17Z)/18:4(6Z,9Z,12Z,15Z)/20:4(8Z,11Z,14Z,17Z)) + Coenzyme A; catalyst: Diacylglycerol O-acyltransferase

## Proteins
Glycerol-3-phosphate dehydrogenase [NAD(+)], cytoplasmic (Gpd1, P13707); Glycerol-3-phosphate dehydrogenase [NAD(+)], cytoplasmic (Gpd1, Q5DTS5); Glycerol-3-phosphate acyltransferase; 1-acyl-sn-glycerol-3-phosphate acyltransferase

## Genes in the diagram
Gpam, Agpat1, Lpin1, Dgat1

## Metabolites
Coenzyme A; DG(20:4(8Z,11Z,14Z,17Z)/18:4(6Z,9Z,12Z,15Z)/0:0); Dihydroxyacetone phosphate; Eicosatetraenoyl-CoA; Glycerol 3-phosphate; Hydrogen Ion; LysoPA(20:4(8Z,11Z,14Z,17Z)/0:0); NAD; NADH; PA(20:4(8Z,11Z,14Z,17Z)/18:4(6Z,9Z,12Z,15Z)); Phosphate; Stearidonoyl-CoA; TG(20:4(8Z,11Z,14Z,17Z)/18:4(6Z,9Z,12Z,15Z)/20:4(8Z,11Z,14Z,17Z)); Water